One subsystem of MEint14260_SEED_model (celawson87/reverseEcology), a genome-scale metabolic model of an organism or community that the file does not name: 3 reactions and 3 genes.
The model file names no subsystems; reactions are grouped by the subsystem or pathway that their identifiers have in BiGG, VMH, KEGG or MetaCyc, so a group may be only a fragment of its pathway.

1. Undecaprenyl-diphosphate phosphohydrolase, EC 3.6.1.27
   Bactoprenyl diphosphate + H2O => H+ + Phosphate + Undecaprenylphosphate  (cytosol_0)
   Genes: kb|g.261655.CDS.793

2. UDPMurAc(oyl-L-Ala-D-gamma-Glu-L-Lys-D-Ala-D-Ala):undecaprenyl-, EC 2.7.8.13
   UDP-N-acetylmuramoyl-L-alanyl-D-glutamyl-6-carboxy-L-lysyl-D-alanyl- D-alanine + Undecaprenylphosphate <=> Undecaprenyl-diphospho-N-acetylmuramoyl-L-alanyl-D-glutamyl-meso-2-6-diaminopimeloyl-D-alanyl-D-alanine + UMP  (cytosol_0)
   Genes: kb|g.261655.CDS.159 or kb|g.261655.CDS.776

3. UDPMurAc(oyl-L-Ala-D-gamma-Glu-L-Lys-D-Ala-D-Ala):undecaprenyl-, EC 2.7.8.13
   UDPMurAc(oyl-L-Ala-D-gamma-Glu-L-Lys-D-Ala-D-Ala) + Undecaprenylphosphate <=> UMP + MurAc(oyl-L-Ala-D-gamma-Glu-L-Lys-D-Ala-D-Ala)-diphospho- undecaprenol  (cytosol_0)
   Genes: kb|g.261655.CDS.159 or kb|g.261655.CDS.776

Subsystem: Peptidoglycan biosynthesis